Coproplasma_avistercoris_corn_gapFilled_adapted (ParkinsonLab/Chicken_microbiome): glycine betaine degradation I
Organism: an organism or community that the file does not name
5 reactions and 2 genes.

1. L-serine ammonia-lyase, EC 4.3.1.17, 4.2.1.13
   L-Serine => Pyruvate + NH3  (cytosol)
   Genes: k141_145_4686_5861
   KEGG R00220, R00223; MetaNetX MNXR104339

2. L-Serine hydro-lyase (deaminating), EC 4.3.1.17, 4.2.1.13
   L-Serine <=> H2O + Dehydroalanine  (cytosol)
   Genes: k141_145_4686_5861
   KEGG R00590; MetaNetX MNXR104344

3. 2-Aminoacrylate aminohydrolase, EC 4.3.1.17, 4.2.1.13
   H2O + Dehydroalanine => Pyruvate + NH3  (cytosol)
   Genes: k141_145_4686_5861
   KEGG R08698; MetaNetX MNXR94778

4. 5,10-Methylenetetrahydrofolate:glycine hydroxymethyltransferase, EC 2.1.2.1
   H2O + Glycine + 5-10-Methylenetetrahydrofolate <=> L-Serine + Tetrahydrofolate  (cytosol)
   Genes: k141_110_599_1834
   KEGG R00945; MetaNetX MNXR100142

5. 5,10-methylenetetrahydromethanopterin:glycine hydroxymethyltransferase, EC 2.1.2.1
   L-Serine + H4MPT => H2O + Glycine + 5,10-Methylenetetrahydromethanopterin  (cytosol)
   Genes: k141_110_599_1834 Closed in the default model.

Genes: k141_145_4686_5861, k141_110_599_1834